# De Novo Triacylglycerol Biosynthesis TG(14:0/20:5(5Z,8Z,11Z,14Z,17Z)/20:0) (SMP0151358)

Organism: Bos taurus
Category: Metabolite Pathway / Metabolic
Propagated by homology from SMP0016846

## Reactions among these elements
1. Dihydroxyacetone phosphate + NADH => Glycerol 3-phosphate + NAD; catalysed by Glycerol-3-phosphate dehydrogenase [NAD(+)], cytoplasmic (GPD1)
2. Tetradecanoyl-CoA  + Glycerol 3-phosphate => Coenzyme A + LysoPA(14:0/0:0); catalysed by Glycerol-3-phosphate acyltransferase (GNPAT), glycerol-3-phosphate acyltransferase
3. LysoPA(14:0/0:0) + Eicosapentaenoyl-CoA => Coenzyme A + PA(14:0/20:5(5Z,8Z,11Z,14Z,17Z)); catalysed by 1-Acyl-sn-glycerol-3-phosphate acyltransferase (AGPAT1)
4. PA(14:0/20:5(5Z,8Z,11Z,14Z,17Z)) + Water => DG(14:0/20:5(5Z,8Z,11Z,14Z,17Z)/0:0) + Phosphate; catalysed by Phosphatidate phosphatase
5. DG(14:0/20:5(5Z,8Z,11Z,14Z,17Z)/0:0) + Eicosanoyl-CoA => TG(14:0/20:5(5Z,8Z,11Z,14Z,17Z)/20:0) + Coenzyme A; catalysed by Diacylglycerol O-acyltransferase

## Proteins
Glycerol-3-phosphate dehydrogenase [NAD(+)], cytoplasmic (GPD1, Q5EA88)

## Metabolites
Coenzyme A; DG(14:0/20:5(5Z,8Z,11Z,14Z,17Z)/0:0); Dihydroxyacetone phosphate; Eicosanoyl-CoA; Eicosapentaenoyl-CoA; Glycerol 3-phosphate; Hydrogen Ion; LysoPA(14:0/0:0); NAD; NADH; PA(14:0/20:5(5Z,8Z,11Z,14Z,17Z)); Phosphate; Tetradecanoyl-CoA ; TG(14:0/20:5(5Z,8Z,11Z,14Z,17Z)/20:0); Water

## Description
A triglyceride (TG, triacylglycerol, TAG, or triacylglyceride) is an ester derived from glycerol and three fatty acids. Triglycerides are the main constituents of body fat in humans and other animals, as well as vegetable fat. They are also present in the blood to enable the bidirectional transference of adipose fat and blood glucose from the liver, and are a major component of human skin oils. (Wikipedia) De novo biosynthesis of triglycerides is also known as the phosphatidic acid pathway, and it is mainly associated with the liver and adipose tissue. All membrane-localized enzymes are coloured dark green in the image. First, dihydroxyacetone phosphate (or glycerone phosphate) from glycolysis is used by the cytosolic enzyme glycerol-3-phosphate dehydrogenase [NAD(+)] to synthesize sn-glycerol 3-phosphate. Second, the mitochondrial outer membrane enzyme glycerol-3-phosphate acyltransferase esterifies an acyl-group to the sn-1 position of sn-glycerol 3-phosphate to form 1-acyl-sn-glycerol 3-phosphate (lysophosphatidic acid or LPA). The next three steps are localized to the endoplasmic reticulum membrane. The enzyme 1-acyl-sn-glycerol-3-phosphate acyltransferase converts LPA into phosphatidic acid (1,2-diacyl-sn-glycerol 3-phosphate) by esterifying an acyl-group to the sn-2 position of the glycerol backbone. Next, magnesium-dependent phosphatidate phosphatase catalyzes the conversion of phosphatidic acid into diacylglycerol. Last, the enzyme diacylglycerol O-acyltransferase synthesizes triacylglycerol from diacylglycerol and a fatty acyl-CoA.

## References
PMID 16305752, PMID 16276094, PMID 11860120, PMID 19393038, PMID 11827942, PMID 12077321